Methionine Metabolism in Inquilinus limosus DSM 16000
Subsystem of EMBL GEMs Inquilinus limosus DSM 16000, a genome-scale metabolic model of Inquilinus limosus DSM 16000. It holds 19 reactions and 23 genes.
The model file names no subsystems; reactions are grouped by the subsystem or pathway that their identifiers have in BiGG, VMH, KEGG or MetaCyc, so a group may be only a fragment of its pathway.

1. Homoserine O trans acetylase (HSERTA), EC 2.3.1.31
   Acetyl-CoA + L-Homoserine <-> Coenzyme A + O Acetyl L homoserine  (cytosol)
   Genes: WP_026868499.1 or WP_026871807.1 or WP_026873780.1

2. O acetylhomoserine  thiol  lyase (AHSERL2), EC 2.5.1.49
   Hydrogen sulfide + O Acetyl L homoserine -> Acetate + H+ + L-Homocysteine  (cytosol)
   Genes: WP_026870517.1 or WP_026873780.1 or WP_026873822.1

3. Adenosylhomocysteinase (AHCi), EC 3.3.1.1
   S-Adenosyl-L-homocysteine + H2O <-> Adenosine + L-Homocysteine  (cytosol)
   Genes: WP_026869144.1

4. Homocysteine S-methyltransferase (HCYSMT), EC 2.1.1.10
   S-Adenosyl-L-methionine + L-Homocysteine -> S-Adenosyl-L-homocysteine + H+ + L-Methionine  (cytosol)
   Genes: WP_034852073.1

5. S-adenosylhomocysteine nucleosidase (AHCYSNS), EC 3.2.2.9
   S-Adenosyl-L-homocysteine + H2O -> Adenine + S-Ribosyl-L-homocysteine  (cytosol)
   Genes: WP_026870704.1

6. Methionine adenosyltransferase (METAT), EC 2.5.1.6
   ATP + H2O + L-Methionine -> S-Adenosyl-L-methionine + Phosphate + Diphosphate  (cytosol)
   Genes: WP_026873303.1

7. Methionine g lyase (METGL), EC 4.4.1.11
   H2O + L-Methionine -> 2-Oxobutanoate + Ammonium + Methanethiol  (cytosol)
   Genes: WP_026870647.1 or WP_026872494.1

8. Methionine oxidation (spontaneous) (METOX1s)
   Hydrogen peroxide + L-Methionine -> H2O + L-Methionine Sulfoxide  (cytosol)
   Genes: none (spontaneous)

9. L-methionine-S-oxide reductase (METSOXR1), EC 1.8.4.14
   L-Methionine Sulfoxide + Reduced thioredoxin -> H2O + L-Methionine + Oxidized thioredoxin  (cytosol)
   Genes: WP_026872343.1 or WP_051248447.1 or (WP_026869154.1 and WP_051248447.1) or (WP_026869405.1 and WP_051248447.1)

10. Methionine oxidation 2 (spontaneous) (METOX2s)
   Hydrogen peroxide + L-Methionine -> H2O + L-methionine-R-sulfoxide  (cytosol)
   Genes: none (spontaneous)

11. L-methionine-R-sulfoxide reductase (METSOXR2), EC 1.8.4.14
   L-methionine-R-sulfoxide + Reduced thioredoxin -> H2O + L-Methionine + Oxidized thioredoxin  (cytosol)
   Genes: WP_026870846.1 or WP_051248447.1 or (WP_026869154.1 and WP_026870846.1) or (WP_026869405.1 and WP_026870846.1)

12. Methionine synthase (METS), EC 2.1.1.13
   5-Methyltetrahydrofolate + L-Homocysteine -> H+ + L-Methionine + 5,6,7,8-Tetrahydrofolate  (cytosol)
   Genes: WP_026870175.1 or WP_026870184.1 or WP_026871394.1 or WP_026873413.1

13. METS (METS_1), EC 2.1.1.13
   5-Methyltetrahydrofolate + L-Homocysteine -> L-Methionine + 5,6,7,8-Tetrahydrofolate  (cytosol)
   Genes: WP_026873413.1

14. Metb1 (METB1), EC 2.5.1.48
   L-Cysteine + O Acetyl L homoserine -> Acetate + L-Cystathionine + H+  (cytosol)
   Genes: WP_026870517.1 or WP_026870647.1

15. Cystathionine b-lyase (CYSTL), EC 4.4.1.8
   L-Cystathionine + H2O -> L-Homocysteine + Ammonium + Pyruvate  (cytosol)
   Genes: WP_026868923.1 or WP_026870647.1 or WP_026873822.1

16. Homoserine O-succinyltransferase (HSST), EC 2.3.1.46
   L-Homoserine + Succinyl-CoA -> Coenzyme A + O-Succinyl-L-homoserine  (cytosol)
   Genes: WP_026868499.1

17. O-succinylhomoserine lyase (L-cysteine) (SHSL1), EC 2.5.1.48
   L-Cysteine + O-Succinyl-L-homoserine -> L-Cystathionine + H+ + Succinate  (cytosol)
   Genes: WP_026870517.1 or WP_026870647.1 or WP_026873780.1 or (WP_026872814.1 and WP_026873126.1)

18. O-succinylhomoserine lyase (H2S) (SHSL2r), EC 2.5.1.48
   Hydrogen sulfide + O-Succinyl-L-homoserine -> H+ + L-Homocysteine + Succinate  (cytosol)
   Genes: WP_026870517.1 or WP_026870647.1 or WP_026873780.1

19. O succinylhomoserine lyase  elimination   reversible (SHSL4r), EC 4.2.99.9
   H2O + O-Succinyl-L-homoserine -> 2-Oxobutanoate + H+ + Ammonium + Succinate  (cytosol)
   Genes: WP_026870517.1 or WP_026870647.1 or (WP_026872814.1 and WP_026873126.1)

Genes: WP_026869144.1, WP_026870704.1, WP_026870517.1, WP_026873780.1, WP_026873822.1, WP_026868923.1, WP_026870647.1, WP_034852073.1, WP_026868499.1, WP_026871807.1, WP_026873303.1, WP_026872494.1, WP_026870175.1, WP_026870184.1, WP_026871394.1, WP_026873413.1, WP_026872343.1, WP_051248447.1, WP_026869154.1, WP_026869405.1, WP_026870846.1, WP_026872814.1, WP_026873126.1